A KEGG organism pathway
Organism: Staphylococcus aureus subsp. aureus TCH60 (Prokaryotes > Bacteria > Bacilli > Staphylococcus)
Genes are placed on KEGG's reference pathway by orthology. The organism may not use every step.

Genes
secY (HMPREF0772_10968): preprotein translocase, SecY subunit [K03076]
secY2 (HMPREF0772_10534): accessory Sec system translocase SecY2 [K03076]
secE (HMPREF0772_12654): preprotein translocase, SecE subunit [K03073]
secG (HMPREF0772_12400): preprotein translocase, SecG subunit [K03075]
secD (HMPREF0772_11505): export membrane protein SecD [K12257]
yajC (HMPREF0772_11504): preprotein translocase, YajC subunit [K03210]
HMPREF0772_11102: membrane protein insertase, YidC/Oxa1 family [K03217]
secA (HMPREF0772_12429): preprotein translocase, SecA subunit [K03070; EC 7.4.2.8]
secA2 (HMPREF0772_10538): accessory Sec system translocase SecA2 [K03070; EC 7.4.2.8]
ffh (HMPREF0772_11994): signal recognition particle protein [K03106; EC 3.6.5.4]
HMPREF0772nc10003: Bacterial signal recognition particle RNA [K01983]
ftsY (HMPREF0772_11996): signal recognition particle-docking protein FtsY [K03110]
tatA (HMPREF0772_10147): twin arginine-targeting protein translocase, TatA/E family [K03116]
tatC (HMPREF0772_10148): twin arginine-targeting protein translocase TatC [K03118]
lepB (HMPREF0772_12281): signal peptidase I [K03100; EC 3.4.21.89]
lepB (HMPREF0772_12282): signal peptidase I [K03100; EC 3.4.21.89]
lspA (HMPREF0772_12036): signal peptidase II [K03101; EC 3.4.23.36]

The pathway described above: Protein export - Staphylococcus aureus subsp. aureus TCH60
KEGG pathway suq03060
Class: Genetic Information Processing > Folding, sorting and degradation
